AGORA 1.03 Parabacteroides johnsonii DSM 18315: Lipopolysaccharide biosynthesis
Organism: Parabacteroides johnsonii DSM 18315
30 reactions and 12 genes.

1. 3-deoxy-D-manno-octulosonic-acid 8-phosphate synthease, reversible
   D-Arabinose 5-phosphate + H2O + Phosphoenolpyruvate <-> 3-Deoxy-D-manno-octulosonate 8-phosphate + phosphate  (cytosol)
   Genes: 537006.5.peg.2379

2. 3-deoxy-manno-octulosonate-8-phosphatase, EC 3.1.3.45
   H2O + 3-Deoxy-D-manno-octulosonate 8-phosphate -> 3-Deoxy-D-manno-2-octulosonate + phosphate  (cytosol)
   Genes: 537006.5.peg.822

3. 3-deoxy-manno-octulosonate cytidylyltransferase, EC 2.7.7.38
   CTP + 3-Deoxy-D-manno-2-octulosonate -> CMP-3-deoxy-D-manno-octulosonate + Diphosphate  (cytosol)
   Genes: 537006.5.peg.2405

4. 3-deoxy-D-manno-octulosonic acid transferase
   CMP-3-deoxy-D-manno-octulosonate + KDO-lipid IV(A) <-> CMP + H+ + KDO(2)-lipid IV(A)  (cytosol)
   Genes: 537006.5.peg.2824

5. Endotoxin Synthesis (lauroyl transferase), EC 2.3.1.241
   Dodecanoyl-ACP (n-C12:0ACP) + KDO(2)-lipid IV(A) -> acyl carrier protein + KDO(2)-lipid IV(A) with laurate  (cytosol)
   Genes: 537006.5.peg.3245

6. Endotoxin Synthesis (myristoyl transferase), EC 2.3.1.243
   KDO(2)-lipid IV(A) with laurate + Myristoyl-ACP (n-C14:0ACP) -> acyl carrier protein + KDO(2)-lipid (A)  (cytosol)

7. heptosyltransferase I (LPS core synthesis), EC 2.4
   ADP-L-glycero-D-manno-heptose + KDO(2)-lipid (A) -> ADP + H+ + heptosyl-kdo2-lipidA  (cytosol)

8. heptosyltransferase II (LPS core synthesis), EC 2
   ADP-L-glycero-D-manno-heptose + heptosyl-kdo2-lipidA -> ADP + H+ + heptosyl-heptosyl-kdo2-lipidA  (cytosol)

9. LPS heptose kinase I (LPS core synthesis)
   ATP + heptosyl-heptosyl-kdo2-lipidA -> ADP + H+ + phospho-heptosyl-heptosyl-kdo2-lipidA  (cytosol)

10. heptosyltransferase III (LPS core synthesis)
   ADP-L-glycero-D-manno-heptose + phospho-heptosyl-heptosyl-kdo2-lipidA -> ADP + H+ + heptosyl-phospho-heptosyl-heptosyl-kdo2-lipidA  (cytosol)

11. LPS heptose kinase II (LPS core synthesis)
   ATP + heptosyl-phospho-heptosyl-heptosyl-kdo2-lipidA -> ADP + H+ + phospho-heptosyl-phospho-heptosyl-heptosyl-kdo2-lipidA  (cytosol)

12. 3-deoxy-D-manno-octulosonic acid transferase III (LPS core biosynthesis)
   CMP-3-deoxy-D-manno-octulosonate + phospho-heptosyl-phospho-heptosyl-heptosyl-kdo2-lipidA -> CMP + H+ + kdo-phospho-heptosyl-phospho-heptosyl-heptosyl-kdo2-lipidA  (cytosol)

13. rhamnosyltransferase I (LPS core biosynthesis)
   dTDP-L-rhamnose + kdo-phospho-heptosyl-phospho-heptosyl-heptosyl-kdo2-lipidA -> dTDP + H+ + inner core oligosaccharide lipid A (E coli)  (cytosol)

14. glucosyltransferase I (LPS core synthesis)
   inner core oligosaccharide lipid A (E coli) + UDPglucose -> glucosyl-inner core oligosaccharide lipid A + H+ + UDP  (cytosol)

15. galactosyltransferase I (LPS core synthesis)
   glucosyl-inner core oligosaccharide lipid A + UDPglucose -> galactosyl-glucosyl-inner core oligosaccharide lipid A + H+ + UDP  (cytosol)

16. glucosyltransferase II (LPS core synthesis)
   galactosyl-glucosyl-inner core oligosaccharide lipid A + UDPglucose -> glucosyl-galactosyl-glucosyl-inner core oligosaccharide lipid A + H+ + UDP  (cytosol)

17. glucosyltransferase III (LPS core synthesis)
   glucosyl-galactosyl-glucosyl-inner core oligosaccharide lipid A + UDPglucose -> glucosyl-glucosyl-galactosyl-glucosyl-inner core oligosaccharide lipid A + H+ + UDP  (cytosol)

18. heptosyltransferase IV (LPS core synthesis), EC 2.4.1.56
   ADP-L-glycero-D-manno-heptose + glucosyl-glucosyl-galactosyl-glucosyl-inner core oligosaccharide lipid A -> ADP + core oligosaccharide lipid A + H+  (cytosol)

19. 3-deoxy-D-manno-octulosonic acid transferase, EC 2.4.99.12
   CMP-3-deoxy-D-manno-octulosonate + 2,3,23-Tetrakis(beta-hydroxymyristoyl)-D-glucosaminyl-1,6-beta-D-glucosamine 1,4-bisphosphate -> CMP + H+ + KDO-lipid IV(A)  (cytosol)
   Genes: 537006.5.peg.2824

20. sedoheptulose 7-phosphate isomerase (reversible)
   Sedoheptulose 7-phosphate <-> D-Glycero-D-manno-heptose 7-phosphate  (cytosol)

21. D-glycero-D-manno-heptose 7-phosphate kinase
   ATP + D-Glycero-D-manno-heptose 7-phosphate -> ADP + D-Glycero-D-manno-heptose 1,7-bisphosphate + H+  (cytosol)

22. D-glycero-D-manno-heptose 1,7-bisphosphate phosphatase
   D-Glycero-D-manno-heptose 1,7-bisphosphate + H2O -> D-Glycero-D-manno-heptose 1-phosphate + phosphate  (cytosol)

23. D-glycero-D-manno-hepose 1-phosphate adenyltransferase, EC 2.7.7.70
   ATP + D-Glycero-D-manno-heptose 1-phosphate + H+ -> ADP-D-glycero-D-manno-heptose + Diphosphate  (cytosol)

24. ADP-D-glycero-D-manno-heptose epimerase, EC 5.1.3.20
   ADP-D-glycero-D-manno-heptose -> ADP-L-glycero-D-manno-heptose  (cytosol)

25. dTDP-4-dehydrorhamnose reductase, reversible
   dTDP-4-dehydro-6-deoxy-L-mannose(2-) + H+ + NADPH <-> dTDP-L-rhamnose + NADP+  (cytosol)
   Genes: 537006.5.peg.238 or 537006.5.peg.646

26. UDP-3-O-acetylglucosamine deacetylase, EC 3.5.1.108
   H2O + UDP-3-O-(3-hydroxytetradecanoyl)-N-acetylglucosamine -> acetate + UDP-3-O-(3-hydroxytetradecanoyl)-D-glucosamine  (cytosol)

27. UDP-3-O-(3-hydroxymyristoyl)glucosamine acyltransferase, EC 2.3.1.191
   (R)-3-Hydroxytetradecanoyl-[acyl-carrier protein] + UDP-3-O-(3-hydroxytetradecanoyl)-D-glucosamine -> acyl carrier protein + H+ + UDP-2,3-bis(3-hydroxytetradecanoyl)glucosamine  (cytosol)
   Genes: 537006.5.peg.3458

28. Lipid A disaccaride synthase, EC 2.4.1.182
   2,3-Bis(3-hydroxytetradecanoyl)-beta-D-glucosaminyl 1-phosphate + UDP-2,3-bis(3-hydroxytetradecanoyl)glucosamine -> H+ + Lipid A Disaccharide + UDP  (cytosol)
   Genes: 537006.5.peg.105 and 537006.5.peg.106

29. Tetraacyldisaccharide 4kinase, EC 2.7.1.130
   ATP + Lipid A Disaccharide -> ADP + H+ + 2,3,23-Tetrakis(beta-hydroxymyristoyl)-D-glucosaminyl-1,6-beta-D-glucosamine 1,4-bisphosphate  (cytosol)
   Genes: 537006.5.peg.2157

30. UDP-sugar hydrolase, EC 3.6.1.54
   H2O + UDP-2,3-bis(3-hydroxytetradecanoyl)glucosamine -> 2 H+ + 2,3-Bis(3-hydroxytetradecanoyl)-beta-D-glucosaminyl 1-phosphate + UMP  (cytosol)
   Genes: 537006.5.peg.185

Genes: 537006.5.peg.2824, 537006.5.peg.3245, 537006.5.peg.2405, 537006.5.peg.822, 537006.5.peg.2379, 537006.5.peg.105, 537006.5.peg.106, 537006.5.peg.238, 537006.5.peg.646, 537006.5.peg.2157, 537006.5.peg.3458, 537006.5.peg.185